2025039.0 (lanl/friendlyNets): Glutathione metabolism
Organism: Pseudolactococcus reticulitermitis
3 reactions and 4 genes.
The model file names no subsystems; reactions are grouped by the subsystem or pathway that their identifiers have in BiGG, VMH, KEGG or MetaCyc, so a group may be only a fragment of its pathway.

1. L-cysteinylglycine dipeptidase (rxn00650_c0), EC 3.4.11.1, 3.4.11.2, 3.4.11.23
   Cys-Gly + H2O <=> Glycine + L-Cysteine  (cytosol)
   Genes: WP_094784836.1 or WP_094783694.1 or WP_094784103.1

2. Glutathione:hydrogen-peroxide oxidoreductase (rxn00205_c0), EC 1.11.1.9
   2 GSH + H2O2 => Oxidized glutathione + 2 H2O  (cytosol)
   Genes: WP_094784099.1

3. Thiosulfate:thiol sulfurtransferase (rxn06060_c0), EC 2.8.1.3
   H+ + Sulfite + Oxidized glutathione + H2S => 2 GSH + H2S2O3  (cytosol)

Genes: WP_094784836.1, WP_094783694.1, WP_094784103.1, WP_094784099.1